Metabolic pathways - Streptomyces poriferorum (part 3 of 9)
KEGG pathway spof01100
Organism: Streptomyces poriferorum (Prokaryotes > Bacteria > Actinomycetota > Streptomyces)
Projected from a reference pathway through KEGG orthologs, so not all of it need apply to this organism.

## Ornithine biosynthesis, glutamate => ornithine (module M00028, complete in this genome)
Step 2: N-Acetyl-L-glutamate <=> N-Acetyl-L-glutamate 5-phosphate. ATP + N-Acetyl-L-glutamate <=> ADP + N-Acetyl-L-glutamate 5-phosphate (R02649, EC 2.7.2.8). Catalysed by acetylglutamate kinase: argB (P8A21_02005), argB (P8A21_06935).
Step 3: N-Acetyl-L-glutamate 5-phosphate <=> N-Acetyl-L-glutamate 5-semialdehyde. N-Acetyl-L-glutamate 5-semialdehyde + Orthophosphate + NADP+ <=> N-Acetyl-L-glutamate 5-phosphate + NADPH + H+ (R03443, EC 1.2.1.38). Catalysed by N-acetyl-gamma-glutamyl-phosphate reductase: argC (P8A21_06945).
Step 4: N-Acetyl-L-glutamate 5-semialdehyde <=> N-Acetylornithine. N-Acetylornithine + 2-Oxoglutarate <=> N-Acetyl-L-glutamate 5-semialdehyde + L-Glutamate (R02283, EC 2.6.1.11). Catalysed by acetylornithine/N-succinyldiaminopimelate aminotransferase: P8A21_06930.
Step 5: N-Acetylornithine <=> L-Ornithine. N-Acetylornithine + L-Glutamate <=> L-Ornithine + N-Acetyl-L-glutamate (R02282, EC 2.3.1.35). Catalysed by glutamate N-acetyltransferase / amino-acid N-acetyltransferase: argJ.

## Guanine ribonucleotide biosynthesis, IMP => GDP,GTP (module M00050, complete in this genome)
Step 1: IMP <=> Xanthosine 5'-phosphate. IMP + NAD+ + H2O <=> Xanthosine 5'-phosphate + NADH + H+ (R01130, EC 1.1.1.205). Catalysed by IMP dehydrogenase: guaB (P8A21_24400), P8A21_24405.
Step 2: Xanthosine 5'-phosphate <=> GMP. ATP + Xanthosine 5'-phosphate + Ammonia <=> AMP + Diphosphate + GMP (R01230, EC 6.3.5.2). Catalysed by GMP synthase (glutamine-hydrolysing): guaA (P8A21_24475). Alternatively: ATP + Xanthosine 5'-phosphate + L-Glutamine + H2O <=> AMP + Diphosphate + GMP + L-Glutamate (R01231, EC 6.3.5.2). Catalysed by GMP synthase (glutamine-hydrolysing): guaA.
Step 3: GMP <=> GDP. ATP + GMP <=> ADP + GDP (R00332, EC 2.7.4.8). Catalysed by guanylate kinase: gmk (P8A21_06365), P8A21_40370.
Step 4: GDP <=> GTP. ATP + GDP <=> ADP + GTP (R00330, EC 2.7.4.6). Catalysed by nucleoside-diphosphate kinase: ndk.

## Pyrimidine ribonucleotide biosynthesis, UMP => UDP/UTP,CDP/CTP (module M00052, complete in this genome)
Step 1: UMP <=> UDP. ATP + UMP <=> ADP + UDP (R00158, EC 2.7.4.22). Catalysed by uridylate kinase: pyrH (P8A21_29065).
Step 2: UDP <=> UTP. ATP + UDP <=> ADP + UTP (R00156, EC 2.7.4.6). Catalysed by nucleoside-diphosphate kinase: ndk.
Step 3: UTP <=> CTP. ATP + UTP + Ammonia <=> ADP + Orthophosphate + CTP (R00571, EC 6.3.4.2). Catalysed by CTP synthase: P8A21_08190. Alternatively: ATP + UTP + L-Glutamine + H2O <=> ADP + Orthophosphate + CTP + L-Glutamate (R00573, EC 6.3.4.2). Catalysed by CTP synthase: P8A21_08190.
Step 4: CTP <=> CDP. ATP + CDP <=> ADP + CTP (R00570, EC 2.7.4.6). Catalysed by nucleoside-diphosphate kinase: ndk.

## Ectoine biosynthesis, aspartate => ectoine (module M00033, complete in this genome)
Step 1: L-Aspartate <=> 4-Phospho-L-aspartate. Reaction R00480 (P8A21_18260), as in step 1 of module M00016.
Step 2: 4-Phospho-L-aspartate <=> L-Aspartate 4-semialdehyde. Reaction R02291 (P8A21_12770, P8A21_18255), as in step 2 of module M00016.
Step 3: L-Aspartate 4-semialdehyde <=> L-2,4-Diaminobutanoate. L-Glutamate + L-Aspartate 4-semialdehyde <=> 2-Oxoglutarate + L-2,4-Diaminobutanoate (R06977, EC 2.6.1.76). Catalysed by diaminobutyrate-2-oxoglutarate transaminase: ectB (P8A21_08710), P8A21_29850.
Step 4: L-2,4-Diaminobutanoate <=> N(gamma)-Acetyldiaminobutyrate. L-2,4-Diaminobutanoate + Acetyl-CoA <=> N(gamma)-Acetyldiaminobutyrate + CoA (R06978, EC 2.3.1.178). Catalysed by L-2,4-diaminobutyric acid acetyltransferase: ectA (P8A21_08705).
Step 5: N(gamma)-Acetyldiaminobutyrate <=> Ectoine. N(gamma)-Acetyldiaminobutyrate <=> H2O + Ectoine (R06979, EC 4.2.1.108). Catalysed by L-ectoine synthase: P8A21_08715.

## Coenzyme A biosynthesis, pantothenate => CoA (module M00120, complete in this genome)
Step 1: Pantothenate <=> D-4'-Phosphopantothenate. ATP + Pantothenate <=> ADP + D-4'-Phosphopantothenate (R03018, EC 2.7.1.33). Catalysed by type I pantothenate kinase: coaA (P8A21_24165); type III pantothenate kinase: P8A21_17635.
Step 2: D-4'-Phosphopantothenate <=> (R)-4'-Phosphopantothenoyl-L-cysteine. CTP + D-4'-Phosphopantothenate + L-Cysteine <=> CMP + Diphosphate + (R)-4'-Phosphopantothenoyl-L-cysteine (R04231, EC 6.3.2.5). Catalysed by phosphopantothenoylcysteine decarboxylase / phosphopantothenate---cysteine ligase: coaBC (P8A21_06355).
Step 3: (R)-4'-Phosphopantothenoyl-L-cysteine <=> Pantetheine 4'-phosphate. (R)-4'-Phosphopantothenoyl-L-cysteine <=> Pantetheine 4'-phosphate + CO2 (R03269, EC 4.1.1.36). Catalysed by phosphopantothenoylcysteine decarboxylase / phosphopantothenate---cysteine ligase: coaBC.
Step 4: Pantetheine 4'-phosphate <=> Dephospho-CoA. ATP + Pantetheine 4'-phosphate <=> Diphosphate + Dephospho-CoA (R03035, EC 2.7.7.3). Catalysed by pantetheine-phosphate adenylyltransferase: coaD (P8A21_28850).
Step 5: Dephospho-CoA <=> CoA. ATP + Dephospho-CoA <=> ADP + CoA (R00130, EC 2.7.1.24). Catalysed by dephospho-CoA kinase: coaE (P8A21_09375).

## Biotin biosynthesis, pimeloyl-ACP/CoA => biotin (module M00123, complete in this genome)
Step 1: Pimeloyl-[acyl-carrier protein] <=> 8-Amino-7-oxononanoate. Pimeloyl-[acyl-carrier protein] + L-Alanine <=> 8-Amino-7-oxononanoate + Acyl-carrier protein + CO2 (R10124, EC 2.3.1.47). Catalysed by 8-amino-7-oxononanoate synthase: P8A21_04855.
Step 2: New starting compound: Pimeloyl-CoA <=> 8-Amino-7-oxononanoate. Pimeloyl-CoA + L-Alanine <=> 8-Amino-7-oxononanoate + CoA + CO2 (R03210, EC 2.3.1.47). Catalysed by 8-amino-7-oxononanoate synthase: P8A21_04855.
Step 3: 8-Amino-7-oxononanoate <=> 7,8-Diaminononanoate. S-Adenosyl-L-methionine + 8-Amino-7-oxononanoate <=> S-Adenosyl-4-methylthio-2-oxobutanoate + 7,8-Diaminononanoate (R03231, EC 2.6.1.62). Catalysed by adenosylmethionine---8-amino-7-oxononanoate aminotransferase: P8A21_04865.
Step 4: 7,8-Diaminononanoate <=> Dethiobiotin. ATP + 7,8-Diaminononanoate + CO2 <=> ADP + Orthophosphate + Dethiobiotin (R03182, EC 6.3.3.3). Catalysed by dethiobiotin synthetase: bioD (P8A21_04870).
Step 5: Dethiobiotin <=> Biotin. Dethiobiotin + Sulfur donor + 2 S-Adenosyl-L-methionine + 2 e- + 2 H+ <=> Biotin + 2 L-Methionine + 2 5'-Deoxyadenosine (R01078, EC 2.8.1.6). Catalysed by biotin synthase: bioB (P8A21_04860), P8A21_19540.

## Assimilatory sulfate reduction, sulfate => H2S (module M00176, complete in this genome)
Step 1: Sulfate <=> Adenylyl sulfate. ATP + Sulfate <=> Diphosphate + Adenylyl sulfate (R00529, EC 2.7.7.4). Catalysed by sulfate adenylyltransferase subunit 1: P8A21_31680; sulfate adenylyltransferase subunit 2: cysD (P8A21_31685).
Step 2: Adenylyl sulfate <=> 3'-Phosphoadenylyl sulfate. ATP + Adenylyl sulfate <=> ADP + 3'-Phosphoadenylyl sulfate (R00509, EC 2.7.1.25). Catalysed by adenylylsulfate kinase: cysC (P8A21_31690).
Step 3: 3'-Phosphoadenylyl sulfate <=> Sulfite. Thioredoxin + 3'-Phosphoadenylyl sulfate <=> Thioredoxin disulfide + Sulfite + Adenosine 3',5'-bisphosphate (R02021, EC 1.8.4.8). Catalysed by phosphoadenosine phosphosulfate reductase: P8A21_31695.
Step 4: Sulfite <=> Hydrogen sulfide. Hydrogen sulfide + 3 NADP+ + 3 H2O <=> Sulfite + 3 NADPH + 3 H+ (R00858, EC 1.8.1.2). Catalysed by sulfite reductase (NADPH) flavoprotein alpha-component: P8A21_32800. Alternatively: Hydrogen sulfide + 6 Oxidized ferredoxin + 3 H2O <=> Sulfite + 6 Reduced ferredoxin + 6 H+ (R00859, EC 1.8.7.1). Catalysed by sulfite reductase (ferredoxin): P8A21_31705.

## GABA (gamma-Aminobutyrate) shunt (module M00027, complete in this genome)
Step 1: L-Glutamate <=> 4-Aminobutanoate. L-Glutamate <=> 4-Aminobutanoate + CO2 (R00261, EC 4.1.1.15). Catalysed by glutamate decarboxylase: P8A21_17815.
Step 2: 4-Aminobutanoate <=> Succinate semialdehyde. 4-Aminobutanoate + 2-Oxoglutarate <=> Succinate semialdehyde + L-Glutamate (R01648, EC 2.6.1.19). Catalysed by 4-aminobutyrate aminotransferase: P8A21_33585; 4-aminobutyrate aminotransferase / (S)-3-amino-2-methylpropionate transaminase / 5-aminovalerate transaminase: gabT (P8A21_29325).
Step 3: Succinate semialdehyde <=> Succinate. Succinate semialdehyde + NAD+ + H2O <=> Succinate + NADH + H+ (R00713, EC 1.2.1.16). Catalysed by succinate-semialdehyde dehydrogenase / glutarate-semialdehyde dehydrogenase: P8A21_01350, P8A21_04715, P8A21_24440. Alternatively: Succinate semialdehyde + NADP+ + H2O <=> Succinate + NADPH + H+ (R00714, EC 1.2.1.16, 1.2.1.79). Catalysed by succinate-semialdehyde dehydrogenase / glutarate-semialdehyde dehydrogenase: P8A21_01350, P8A21_04715, P8A21_24440.

## Methionine degradation (module M00035, complete in this genome)
Step 1: L-Methionine <=> S-Adenosyl-L-methionine. Orthophosphate + Diphosphate + S-Adenosyl-L-methionine <=> ATP + L-Methionine + H2O (R00177, EC 2.5.1.6). Catalysed by S-adenosylmethionine synthetase: metK (P8A21_06350).
Step 2: S-Adenosyl-L-methionine <=> S-Adenosyl-L-homocysteine. S-Adenosyl-L-methionine + DNA cytosine <=> S-Adenosyl-L-homocysteine + 5-Methylcytosine in DNA (R04858, EC 2.1.1.37). Catalysed by DNA (cytosine-5)-methyltransferase 1: dcm (P8A21_13870), P8A21_13875, P8A21_21670.
Step 3: S-Adenosyl-L-homocysteine <=> L-Homocysteine. S-Adenosyl-L-homocysteine + H2O <=> Adenosine + L-Homocysteine (R00192, EC 3.13.2.1). Catalysed by adenosylhomocysteinase: ahcY (P8A21_14765), P8A21_20500.
Step 4: L-Serine + L-Homocysteine <=> L-Cystathionine. L-Serine + L-Homocysteine <=> L-Cystathionine + H2O (R01290, EC 4.2.1.22). Catalysed by cystathionine beta-synthase: P8A21_15115.

## Adenine ribonucleotide biosynthesis, IMP => ADP,ATP (module M00049, complete in this genome)
Step 1: IMP <=> N6-(1,2-Dicarboxyethyl)-AMP. GTP + IMP + L-Aspartate <=> GDP + Orthophosphate + N6-(1,2-Dicarboxyethyl)-AMP (R01135, EC 6.3.4.4). Catalysed by adenylosuccinate synthase: P8A21_18355.
Step 2: N6-(1,2-Dicarboxyethyl)-AMP <=> AMP. N6-(1,2-Dicarboxyethyl)-AMP <=> Fumarate + AMP (R01083, EC 4.3.2.2). Catalysed by adenylosuccinate lyase: purB.
Step 3: AMP <=> ADP. ATP + AMP <=> 2 ADP (R00127, EC 2.7.4.3). Catalysed by adenylate kinase: P8A21_24080.
Step 4: ADP <=> ATP. ATP + NDP <=> ADP + Nucleoside triphosphate (R00331, EC 2.7.4.6). Catalysed by nucleoside-diphosphate kinase: ndk.

## UDP-Glc biosynthesis, Glc => UDP-Glc (module M00549, complete in this genome)
Step 1: alpha-D-Glucose <=> alpha-D-Glucose 6-phosphate. Reaction R01786 (P8A21_03220, P8A21_10200, P8A21_18185, P8A21_21960, P8A21_31795, P8A21_32680), as in step 1 of module M00001. Alternatively: Reaction R02189 (P8A21_25895), as in step 1 of module M00001.
Step 2: alpha-D-Glucose 6-phosphate <=> D-Glucose 1-phosphate. D-Glucose 1-phosphate <=> alpha-D-Glucose 6-phosphate (R00959, EC 5.4.2.2). Catalysed by phosphoglucomutase: pgm (P8A21_01750).
Step 3: D-Glucose 1-phosphate <=> UDP-glucose. UTP + D-Glucose 1-phosphate <=> Diphosphate + UDP-glucose (R00289, EC 2.7.7.9). Catalysed by UTP--glucose-1-phosphate uridylyltransferase: galU (P8A21_12570), galU (P8A21_15955), P8A21_36995.

## Glycine cleavage system (module M00621, complete in this genome)
Step 1: Glycine + Lipoylprotein <=> [Protein]-S8-aminomethyldihydrolipoyllysine + CO2 (R03425, EC 1.4.4.2). Catalysed by glycine cleavage system P protein (glycine dehydrogenase): gcvP (P8A21_05740).
Step 2: [Protein]-S8-aminomethyldihydrolipoyllysine + Tetrahydrofolate <=> Dihydrolipoylprotein + 5,10-Methylenetetrahydrofolate + Ammonia (R04125, EC 2.1.2.10). Catalysed by glycine cleavage system T protein (aminomethyltransferase): gcvT (P8A21_28110).
Step 3: Dihydrolipoylprotein <=> Lipoylprotein. Dihydrolipoylprotein + NAD+ <=> Lipoylprotein + NADH + H+ (R03815, EC 1.8.1.4). Catalysed by dihydrolipoyl dehydrogenase: lpdA.
Step 4: From the substrate of step 2: Glycine + Tetrahydrofolate <=> Ammonia + 5,10-Methylenetetrahydrofolate. Glycine + Tetrahydrofolate + NAD+ <=> 5,10-Methylenetetrahydrofolate + Ammonia + CO2 + NADH + H+ (R01221, EC 1.4.1.27). Catalysed by glycine cleavage system P protein (glycine dehydrogenase): gcvP; dihydrolipoyl dehydrogenase: lpdA; glycine cleavage system T protein (aminomethyltransferase): gcvT; glycine cleavage system H protein: gcvH (P8A21_28105).

## Galactose degradation, Leloir pathway, galactose => alpha-D-glucose-1P (module M00632, complete in this genome)
Step 1: D-Galactose <=> alpha-D-Galactose (R10619, EC 5.1.3.3). Catalysed by aldose 1-epimerase: P8A21_03355, P8A21_11865, P8A21_18440, P8A21_36645, P8A21_38345.
Step 2: alpha-D-Galactose <=> alpha-D-Galactose 1-phosphate. ATP + alpha-D-Galactose <=> ADP + alpha-D-Galactose 1-phosphate (R01092, EC 2.7.1.6). Catalysed by galactokinase: galK (P8A21_15565).
Step 3: alpha-D-Galactose 1-phosphate + UDP-glucose <=> UDP-alpha-D-galactose + D-Glucose 1-phosphate. UDP-glucose + alpha-D-Galactose 1-phosphate <=> D-Glucose 1-phosphate + UDP-alpha-D-galactose (R00955, EC 2.7.7.12). Catalysed by UDPglucose--hexose-1-phosphate uridylyltransferase: galT (P8A21_15575).
Step 4: UDP-alpha-D-galactose <=> UDP-glucose. UDP-glucose <=> UDP-alpha-D-galactose (R00291, EC 5.1.3.2). Catalysed by UDP-glucose 4-epimerase: galE (P8A21_12525), galE (P8A21_15570), P8A21_17420, galE (P8A21_35300), galE (P8A21_37030).

## Leucine biosynthesis, 2-oxoisovalerate => 2-oxoisocaproate (module M00432, complete in this genome)
Step 1: 3-Methyl-2-oxobutanoic acid + Acetyl-CoA <=> alpha-Isopropylmalate. alpha-Isopropylmalate + CoA <=> Acetyl-CoA + 3-Methyl-2-oxobutanoic acid + H2O (R01213, EC 2.3.3.13). Catalysed by 2-isopropylmalate synthase: leuA (P8A21_12210), P8A21_13540, cimA (P8A21_28435).
Step 2: alpha-Isopropylmalate => (2R,3S)-3-Isopropylmalate. alpha-Isopropylmalate <=> 2-Isopropylmaleate + H2O (R03968, EC 4.2.1.33). Catalysed by 3-isopropylmalate/(R)-2-methylmalate dehydratase large subunit: leuC (P8A21_28765); 3-isopropylmalate/(R)-2-methylmalate dehydratase small subunit: leuD (P8A21_28770). Then: (2R,3S)-3-Isopropylmalate <=> 2-Isopropylmaleate + H2O (R04001, EC 4.2.1.33). Catalysed by 3-isopropylmalate/(R)-2-methylmalate dehydratase large subunit: leuC; 3-isopropylmalate/(R)-2-methylmalate dehydratase small subunit: leuD.
Step 3: (2R,3S)-3-Isopropylmalate <=> 4-Methyl-2-oxopentanoate. (2R,3S)-3-Isopropylmalate + NAD+ <=> (2S)-2-Isopropyl-3-oxosuccinate + NADH + H+ (R04426, EC 1.1.1.85). Catalysed by 3-isopropylmalate dehydrogenase: P8A21_28400. Then: 4-Methyl-2-oxopentanoate + CO2 <=> (2S)-2-Isopropyl-3-oxosuccinate (R01652). Non-enzymatic.

## dTDP-L-Rha biosynthesis, Glc-1P => dTDP-L-Rha (module M00793, complete in this genome)
Step 1: D-Glucose 1-phosphate <=> dTDP-glucose. dTTP + D-Glucose 1-phosphate <=> Diphosphate + dTDP-glucose (R02328, EC 2.7.7.24). Catalysed by glucose-1-phosphate thymidylyltransferase: P8A21_12520.
Step 2: dTDP-glucose <=> dTDP-4-oxo-6-deoxy-D-glucose. dTDP-glucose <=> dTDP-4-oxo-6-deoxy-D-glucose + H2O (R06513, EC 4.2.1.46). Catalysed by dTDP-glucose 4,6-dehydratase: rfbB (P8A21_12515), P8A21_37020.
Step 3: dTDP-4-oxo-6-deoxy-D-glucose <=> dTDP-4-dehydro-beta-L-rhamnose (R06514, EC 5.1.3.13). Catalysed by dTDP-4-dehydrorhamnose 3,5-epimerase: rfbC (P8A21_12505).
Step 4: dTDP-4-dehydro-beta-L-rhamnose <=> dTDP-L-rhamnose. dTDP-L-rhamnose + NADP+ <=> dTDP-4-dehydro-beta-L-rhamnose + NADPH + H+ (R02777, EC 1.1.1.133). Catalysed by dTDP-4-dehydrorhamnose reductase: rfbD (P8A21_12510), P8A21_37045.

## Lipoic acid biosynthesis, plants and bacteria, octanoyl-ACP => dihydrolipoyl-E2/H (module M00881, complete in this genome)
Step 1: Octanoyl-[acp] <=> [Lipoyl-carrier protein E2]-N6-octanoyl-L-lysine. Octanoyl-[acp] + Lipoyl-carrier protein E2 <=> [Lipoyl-carrier protein E2]-N6-octanoyl-L-lysine + Acyl-carrier protein (R12427, EC 2.3.1.181). Catalysed by lipoyl(octanoyl) transferase: lipB (P8A21_10500).
Step 2: [Lipoyl-carrier protein E2]-N6-octanoyl-L-lysine <=> Enzyme N6-(dihydrolipoyl)lysine. [Lipoyl-carrier protein E2]-N6-octanoyl-L-lysine + [Fe-S] cluster scaffold protein carrying a [4Fe-4S]2+ cluster + 2 S-Adenosyl-L-methionine + 2 Reduced [2Fe-2S] ferredoxin + 8 H+ <=> Enzyme N6-(dihydrolipoyl)lysine + [Fe-S] cluster scaffold protein + 2 Hydrogen sulfide + 4 Fe2+ + 2 L-Methionine + 2 5'-Deoxyadenosine + 2 Oxidized [2Fe-2S] ferredoxin (R12423, EC 2.8.1.8). Catalysed by lipoyl synthase: lipA (P8A21_10505).
Step 3: From the substrate of step 1: Octanoyl-[acp] <=> [Glycine cleavage system H]-N6-octanoyl-L-lysine. Octanoyl-[acp] + Glycine cleavage system H <=> [Glycine cleavage system H]-N6-octanoyl-L-lysine + Acyl-carrier protein (R12428, EC 2.3.1.181). Catalysed by lipoyl(octanoyl) transferase: lipB.
Step 4: [Glycine cleavage system H]-N6-octanoyl-L-lysine <=> Dihydrolipoylprotein. [Glycine cleavage system H]-N6-octanoyl-L-lysine + [Fe-S] cluster scaffold protein carrying a [4Fe-4S]2+ cluster + 2 S-Adenosyl-L-methionine + 2 Reduced [2Fe-2S] ferredoxin + 8 H+ <=> Dihydrolipoylprotein + [Fe-S] cluster scaffold protein + 2 Hydrogen sulfide + 4 Fe2+ + 2 L-Methionine + 2 5'-Deoxyadenosine + 2 Oxidized [2Fe-2S] ferredoxin (R12424, EC 2.8.1.8). Catalysed by lipoyl synthase: lipA.

## Proline metabolism (module M00972, complete in this genome)
Step 1: L-Ornithine <=> L-Glutamate 5-semialdehyde. L-Ornithine + 2-Oxoglutarate <=> L-Glutamate 5-semialdehyde + L-Glutamate (R00667, EC 2.6.1.13). Catalysed by ornithine--oxo-acid transaminase: rocD (P8A21_24680), P8A21_35380.
Step 2: L-Glutamate 5-semialdehyde <=> (S)-1-Pyrroline-5-carboxylate. L-Glutamate 5-semialdehyde <=> (S)-1-Pyrroline-5-carboxylate + H2O (R03314). Non-enzymatic.
Step 3: (S)-1-Pyrroline-5-carboxylate <=> L-Proline. L-Proline + NAD+ <=> (S)-1-Pyrroline-5-carboxylate + NADH + H+ (R01248, EC 1.5.1.2). Catalysed by pyrroline-5-carboxylate reductase: proC (P8A21_17480), P8A21_25950. Alternatively: L-Proline + NADP+ <=> (S)-1-Pyrroline-5-carboxylate + NADPH + H+ (R01251, EC 1.5.1.2). Catalysed by pyrroline-5-carboxylate reductase: proC, P8A21_25950.
Step 4: L-Proline <=> (S)-1-Pyrroline-5-carboxylate. L-Proline + Quinone <=> (S)-1-Pyrroline-5-carboxylate + Hydroquinone (R01253, EC 1.5.5.2). Catalysed by proline dehydrogenase: P8A21_28355.

## Serine biosynthesis, glycerate-3P => serine (module M00020, complete in this genome)
Step 1: 3-Phospho-D-glycerate <=> 3-Phosphonooxypyruvate. 3-Phospho-D-glycerate + NAD+ <=> 3-Phosphonooxypyruvate + NADH + H+ (R01513, EC 1.1.1.95). Catalysed by D-3-phosphoglycerate dehydrogenase / 2-oxoglutarate reductase: serA (P8A21_28340).
Step 2: 3-Phosphonooxypyruvate <=> O-Phospho-L-serine. O-Phospho-L-serine + 2-Oxoglutarate <=> 3-Phosphonooxypyruvate + L-Glutamate (R04173, EC 2.6.1.52). Catalysed by phosphoserine aminotransferase: serC (P8A21_22605).
Step 3: O-Phospho-L-serine <=> L-Serine. O-Phospho-L-serine + H2O <=> L-Serine + Orthophosphate (R00582, EC 3.1.3.3). Catalysed by phosphoserine phosphatase: serB (P8A21_08365).

## C10-C20 isoprenoid biosynthesis, bacteria (module M00364, complete in this genome)
Step 1: Dimethylallyl diphosphate + Isopentenyl diphosphate <=> Geranyl diphosphate. Dimethylallyl diphosphate + Isopentenyl diphosphate <=> Diphosphate + Geranyl diphosphate (R01658, EC 2.5.1.1). Catalysed by geranylgeranyl diphosphate synthase, type I: P8A21_02415, P8A21_26970, P8A21_35355, P8A21_37815.
Step 2: Geranyl diphosphate + Isopentenyl diphosphate <=> trans,trans-Farnesyl diphosphate. Geranyl diphosphate + Isopentenyl diphosphate <=> Diphosphate + trans,trans-Farnesyl diphosphate (R02003, EC 2.5.1.10). Catalysed by geranylgeranyl diphosphate synthase, type I: P8A21_02415, P8A21_26970, P8A21_35355, P8A21_37815.
Step 3: trans,trans-Farnesyl diphosphate + Isopentenyl diphosphate <=> Geranylgeranyl diphosphate. trans,trans-Farnesyl diphosphate + Isopentenyl diphosphate <=> Diphosphate + Geranylgeranyl diphosphate (R02061, EC 2.5.1.29). Catalysed by geranylgeranyl diphosphate synthase, type I: P8A21_02415, P8A21_26970, P8A21_35355, P8A21_37815.

## Polyamine biosynthesis, arginine => ornithine => putrescine (module M00134, complete in this genome)
Step 1: L-Arginine <=> L-Ornithine. L-Arginine + H2O <=> L-Ornithine + Urea (R00551, EC 3.5.3.1). Catalysed by arginase: P8A21_34240. Alternatively: Reaction R13308 (P8A21_10940), as in step 6 of module M00978.
Step 2: L-Ornithine <=> Putrescine. L-Ornithine <=> Putrescine + CO2 (R00670, EC 4.1.1.17). Catalysed by ornithine decarboxylase: P8A21_04170.

## Proline biosynthesis, glutamate => proline (module M00015, complete in this genome)
Step 1: L-Glutamate <=> L-Glutamyl 5-phosphate. ATP + L-Glutamate <=> ADP + L-Glutamyl 5-phosphate (R00239, EC 2.7.2.11). Catalysed by glutamate 5-kinase: proB (P8A21_12500).
Step 2: L-Glutamyl 5-phosphate <=> L-Glutamate 5-semialdehyde. L-Glutamate 5-semialdehyde + Orthophosphate + NADP+ <=> L-Glutamyl 5-phosphate + NADPH + H+ (R03313, EC 1.2.1.41). Catalysed by glutamate-5-semialdehyde dehydrogenase: P8A21_12490.
Step 3: L-Glutamate 5-semialdehyde <=> (S)-1-Pyrroline-5-carboxylate. L-Glutamate 5-semialdehyde <=> (S)-1-Pyrroline-5-carboxylate + H2O (R03314). Non-enzymatic.
Step 4: (S)-1-Pyrroline-5-carboxylate <=> L-Proline. Reaction R01251 (proC, P8A21_25950), as in step 3 of module M00972.

## Propanoyl-CoA metabolism, propanoyl-CoA => succinyl-CoA (module M00741, complete in this genome)
Step 1: Propanoyl-CoA <=> (S)-Methylmalonyl-CoA. ATP + Propanoyl-CoA + HCO3- <=> ADP + Orthophosphate + (S)-Methylmalonyl-CoA (R01859, EC 6.4.1.3). Catalysed by acetyl-CoA/propionyl-CoA/long-chain acyl-CoA carboxylase, biotin carboxylase, biotin carboxyl carrier protein: P8A21_25130; propionyl-CoA/long-chain acyl-CoA carboxylase carboxyl transferase subunit: P8A21_25155; acyl-CoA carboxylase epsilon subunit: P8A21_25150.
Step 2: (S)-Methylmalonyl-CoA <=> (R)-Methylmalonyl-CoA. (R)-Methylmalonyl-CoA <=> (S)-Methylmalonyl-CoA (R02765, EC 5.1.99.1). Catalysed by methylmalonyl-CoA/ethylmalonyl-CoA epimerase: mce (P8A21_27615).
Step 3: (R)-Methylmalonyl-CoA <=> Succinyl-CoA (R00833, EC 5.4.99.2). Catalysed by methylmalonyl-CoA mutase: mutA (P8A21_01430), scpA (P8A21_01435); methylmalonyl-CoA mutase, N-terminal domain: P8A21_24815.

## Pyruvate oxidation, pyruvate => acetyl-CoA (module M00307, complete in this genome)
Step 1: Pyruvate + Thiamin diphosphate => 2-(alpha-Hydroxyethyl)thiamine diphosphate. Pyruvate + Thiamin diphosphate <=> 2-(alpha-Hydroxyethyl)thiamine diphosphate + CO2 (R00014, EC 1.2.4.1, 2.2.1.6). Catalysed by pyruvate dehydrogenase E1 component: aceE (P8A21_10465), aceE (P8A21_11730); acetolactate synthase I/II/III large subunit: P8A21_04665, P8A21_09530, P8A21_13295, P8A21_28325, P8A21_32995; acetolactate synthase I/III small subunit: ilvN.
Step 2: 2-(alpha-Hydroxyethyl)thiamine diphosphate + Enzyme N6-(lipoyl)lysine <=> [Dihydrolipoyllysine-residue acetyltransferase] S-acetyldihydrolipoyllysine + Thiamin diphosphate (R03270, EC 1.2.4.1). Catalysed by pyruvate dehydrogenase E1 component: aceE.
Step 3: [Dihydrolipoyllysine-residue acetyltransferase] S-acetyldihydrolipoyllysine => Acetyl-CoA + Enzyme N6-(dihydrolipoyl)lysine. Acetyl-CoA + Enzyme N6-(dihydrolipoyl)lysine <=> CoA + [Dihydrolipoyllysine-residue acetyltransferase] S-acetyldihydrolipoyllysine (R02569, EC 2.3.1.12). Catalysed by pyruvate dehydrogenase E2 component (dihydrolipoyllysine-residue acetyltransferase): sucB (P8A21_10455).
  Alternative to steps 1-3: Pyruvate <=> Acetyl-CoA. Pyruvate + CoA + NAD+ <=> Acetyl-CoA + CO2 + NADH + H+ (R00209, EC 1.2.1.104). Catalysed by pyruvate dehydrogenase E1 component: aceE; dihydrolipoyl dehydrogenase: lpdA; pyruvate dehydrogenase E2 component (dihydrolipoyllysine-residue acetyltransferase): sucB. Alternatively: 2 Reduced ferredoxin + Acetyl-CoA + CO2 + 2 H+ <=> 2 Oxidized ferredoxin + Pyruvate + CoA (R01196, EC 1.2.7.11). Catalysed by 2-oxoglutarate/2-oxoacid ferredoxin oxidoreductase subunit alpha: P8A21_23530; 2-oxoglutarate/2-oxoacid ferredoxin oxidoreductase subunit beta: P8A21_23525.
Step 4: Enzyme N6-(dihydrolipoyl)lysine <=> Enzyme N6-(lipoyl)lysine. Reaction R07618 (lpdA), as in step 6 of module M00009.

## Phosphatidylethanolamine (PE) biosynthesis, PA => PS => PE (module M00093, complete in this genome)
Step 1: Phosphatidate <=> CDP-diacylglycerol. CTP + Phosphatidate <=> Diphosphate + CDP-diacylglycerol (R01799, EC 2.7.7.41). Catalysed by phosphatidate cytidylyltransferase: P8A21_28370, P8A21_29075.
Step 2: CDP-diacylglycerol <=> Phosphatidylserine. CDP-diacylglycerol + L-Serine <=> CMP + Phosphatidylserine (R01800, EC 2.7.8.8). Catalysed by CDP-diacylglycerol---serine O-phosphatidyltransferase: pssA (P8A21_33870).
Step 3: Phosphatidylserine <=> Phosphatidylethanolamine. Phosphatidylserine <=> Phosphatidylethanolamine + CO2 (R02055, EC 4.1.1.65). Catalysed by phosphatidylserine decarboxylase: P8A21_33875.

## GDP-Man biosynthesis, Fru-6P => GDP-Man (module M01000, complete in this genome)
Step 1: D-Fructose 6-phosphate <=> D-Mannose 6-phosphate. D-Mannose 6-phosphate <=> D-Fructose 6-phosphate (R00772, EC 5.3.1.8). Catalysed by mannose-6-phosphate isomerase: manA (P8A21_14775).
Step 2: D-Mannose 6-phosphate <=> D-Mannose 1-phosphate (R01818, EC 5.4.2.8). Catalysed by phosphomannomutase: P8A21_14790, P8A21_25100; mannose-1-phosphate guanylyltransferase / phosphomannomutase: P8A21_05790.
Step 3: D-Mannose 1-phosphate <=> GDP-mannose. GTP + D-Mannose 1-phosphate <=> Diphosphate + GDP-mannose (R00885, EC 2.7.7.13). Catalysed by mannose-1-phosphate guanylyltransferase: P8A21_14840; mannose-1-phosphate guanylyltransferase / phosphomannomutase: P8A21_05790.

## Phosphate acetyltransferase-acetate kinase pathway, acetyl-CoA => acetate (module M00579, complete in this genome)
Step 1: Acetyl-CoA <=> Acetyl phosphate. Acetyl-CoA + Orthophosphate <=> CoA + Acetyl phosphate (R00230, EC 2.3.1.8). Catalysed by phosphate acetyltransferase: pta (P8A21_27730).
Step 2: Acetyl phosphate <=> Acetate. ATP + Acetate <=> ADP + Acetyl phosphate (R00315, EC 2.7.2.1). Catalysed by acetate kinase: P8A21_27725.

## GDP-L-Fuc biosynthesis, GDP-Man => GDP-L-Fuc (module M01016, complete in this genome)
Step 1: GDP-mannose <=> GDP-4-dehydro-6-deoxy-D-mannose. GDP-mannose <=> GDP-4-dehydro-6-deoxy-D-mannose + H2O (R00888, EC 4.2.1.47). Catalysed by GDPmannose 4,6-dehydratase: gmd (P8A21_01845).
Step 2: GDP-4-dehydro-6-deoxy-D-mannose <=> GDP-L-fucose. GDP-L-fucose + NADP+ <=> GDP-4-dehydro-6-deoxy-D-mannose + NADPH + H+ (R05692, EC 1.1.1.271). Catalysed by GDP-L-fucose synthase: P8A21_01840.

## Reductive citrate cycle (Arnon-Buchanan cycle) (module M00173, partly present)
Step 1: Acetyl-CoA <=> Pyruvate. Reaction R01196 (P8A21_23530, P8A21_23525), as in the alternative to steps 1-3 of module M00307.
Step 2: Pyruvate <=> Phosphoenolpyruvate. ATP + Pyruvate + H2O <=> AMP + Phosphoenolpyruvate + Orthophosphate (R00199, EC 2.7.9.2). Catalysed by pyruvate, water dikinase: P8A21_02725. Alternatively: ATP + Pyruvate + Orthophosphate <=> AMP + Phosphoenolpyruvate + Diphosphate (R00206, EC 2.7.9.1). Catalysed by pyruvate, orthophosphate dikinase: ppdK (P8A21_12115).
Step 3: Phosphoenolpyruvate <=> Oxaloacetate. Orthophosphate + Oxaloacetate <=> H2O + Phosphoenolpyruvate + CO2 (R00345, EC 4.1.1.31). Catalysed by phosphoenolpyruvate carboxylase: ppc (P8A21_15520).
  Alternative to steps 2-3: Pyruvate <=> Oxaloacetate. ATP + Pyruvate + HCO3- <=> ADP + Orthophosphate + Oxaloacetate (R00344, EC 6.4.1.1). Catalysed by pyruvate carboxylase: P8A21_38440.
Step 4: Oxaloacetate <=> (S)-Malate. Reaction R00342 (P8A21_24655), as in step 10 of module M00009.
Step 5: (S)-Malate <=> Fumarate. Reaction R01082 (P8A21_25845, P8A21_25830), as in step 9 of module M00009.
Step 6: Fumarate <=> Succinate. Reaction R02164 (sdhA, P8A21_26080, P8A21_36550, P8A21_24760, P8A21_26075, P8A21_36555, sdhC, P8A21_36545, P8A21_24770), as in step 8 of module M00009.
Step 7: Succinate <=> Succinyl-CoA. Reaction R00405 (sucD, sucC), as in step 7 of module M00009.
Step 8: Succinyl-CoA <=> 2-Oxoglutarate. Reaction R01197 (P8A21_23530, P8A21_23525), as in the alternative to steps 4-5 of module M00009.
Step 9: 2-Oxoglutarate <=> Isocitrate. Reaction R00267 (P8A21_01470), as in step 3 of module M00009.
Step 10: Isocitrate <=> cis-Aconitate. Reaction R01900 (acnA), as in step 2 of module M00009.
Step 11: cis-Aconitate <=> Citrate. Reaction R01325 (acnA), as in step 2 of module M00009.
Step 12: Citrate <=> (3S)-Citryl-CoA. Reaction R01322. No gene is listed for this step.
Step 13: (3S)-Citryl-CoA <=> Oxaloacetate + Acetyl-CoA. Reaction R00354. No gene is listed for this step.

## Cobalamin biosynthesis, anaerobic, uroporphyrinogen III => sirohydrochlorin => cobyrinate a,c-diamide (module M00924, partly present)
Step 1: Uroporphyrinogen III <=> Precorrin 2. Reaction R03194 (cobA, P8A21_17375), as in step 6 of module M00846.
Step 2: Precorrin 2 <=> Sirohydrochlorin. Reaction R03947 (cobA), as in step 7 of module M00846.
Step 3: Sirohydrochlorin <=> Cobalt-sirohydrochlorin. Sirohydrochlorin + Cobalt ion <=> Cobalt-sirohydrochlorin + 2 H+ (R05807, EC 4.99.1.3). Catalysed by sirohydrochlorin cobaltochelatase: P8A21_08675.
Step 4: Cobalt-sirohydrochlorin <=> Cobalt-factor III. Cobalt-sirohydrochlorin + S-Adenosyl-L-methionine <=> Cobalt-factor III + S-Adenosyl-L-homocysteine (R05808, EC 2.1.1.151). Catalysed by precorrin-2/cobalt-factor-2 C20-methyltransferase: cobI (P8A21_08650).
Step 5: Cobalt-factor III <=> Cobalt-precorrin 4. S-Adenosyl-L-methionine + Cobalt-factor III + Reduced acceptor <=> S-Adenosyl-L-homocysteine + Cobalt-precorrin 4 + Acceptor (R11580, EC 2.1.1.272). Catalysed by cobalt-precorrin 5A hydrolase / cobalt-factor III methyltransferase / precorrin-3B C17-methyltransferase: cobJ (P8A21_08670).
Step 6: Cobalt-precorrin 4 <=> Cobalt-precorrin 5A. Cobalt-precorrin 4 + S-Adenosyl-L-methionine <=> Cobalt-precorrin 5A + S-Adenosyl-L-homocysteine (R05810, EC 2.1.1.271). Catalysed by precorrin-4/cobalt-precorrin-4 C11-methyltransferase: cobM (P8A21_08660).
Step 7: Cobalt-precorrin 5A <=> Cobalt-precorrin 5B. Cobalt-precorrin 5A + H2O <=> Cobalt-precorrin 5B + Acetaldehyde (R07772, EC 3.7.1.12). Catalysed by cobalt-precorrin 5A hydrolase / cobalt-factor III methyltransferase / precorrin-3B C17-methyltransferase: cobJ.
Step 8: Cobalt-precorrin 5B <=> Cobalt-precorrin 6. Cobalt-precorrin 5B + S-Adenosyl-L-methionine <=> Cobalt-precorrin 6 + S-Adenosyl-L-homocysteine (R07773, EC 2.1.1.195). Catalysed by cobalt-precorrin-5B (C1)-methyltransferase: P8A21_18210.
Step 9: Cobalt-precorrin 6 <=> Cobalt-dihydro-precorrin 6. Cobalt-precorrin 6 + NADH + H+ <=> Cobalt-dihydro-precorrin 6 + NAD+ (R05812, EC 1.3.1.106). Catalysed by precorrin-6A/cobalt-precorrin-6A reductase: P8A21_18205.
Step 10: Cobalt-dihydro-precorrin 6 <=> Cobalt-precorrin 7. Cobalt-dihydro-precorrin 6 + S-Adenosyl-L-methionine <=> Cobalt-precorrin 7 + S-Adenosyl-L-homocysteine + CO2 (R07774, EC 2.1.1.196). Catalysed by precorrin-6B C5,15-methyltransferase / cobalt-precorrin-6B C5,C15-methyltransferase: cbiE (P8A21_06805), cbiE (P8A21_08665).
Step 11: Cobalt-precorrin 7 <=> Cobalt-precorrin 8. Cobalt-precorrin 7 + S-Adenosyl-L-methionine <=> Cobalt-precorrin 8 + S-Adenosyl-L-homocysteine (R07775, EC 2.1.1.289). Catalysed by precorrin-6B C5,15-methyltransferase / cobalt-precorrin-6B C5,C15-methyltransferase: cbiE.
Step 12: Cobalt-precorrin 8 <=> Cobyrinate (R05814, EC 5.4.99.60). Catalysed by precorrin-8X/cobalt-precorrin-8 methylmutase: P8A21_18200.
Step 13: Cobyrinate <=> Cob(II)yrinate a,c diamide. Cobyrinate + 2 L-Glutamine + 2 ATP + 2 H2O <=> Cob(II)yrinate a,c diamide + 2 L-Glutamate + 2 ADP + 2 Orthophosphate (R05815, EC 6.3.5.11). Catalysed by cobyrinic acid a,c-diamide synthase: P8A21_08645.

## Tetrahydrofolate biosynthesis, GTP => THF (module M00126, partly present)
Step 1: GTP <=> Formamidopyrimidine nucleoside triphosphate. GTP + H2O <=> Formamidopyrimidine nucleoside triphosphate (R00428, EC 3.5.4.16). Catalysed by GTP cyclohydrolase IA: folE (P8A21_17755).
Step 2: Formamidopyrimidine nucleoside triphosphate <=> 2,5-Diaminopyrimidine nucleoside triphosphate. Formamidopyrimidine nucleoside triphosphate + H2O <=> 2,5-Diaminopyrimidine nucleoside triphosphate + Formate (R05046, EC 3.5.4.16). Catalysed by GTP cyclohydrolase IA: folE.
Step 3: 2,5-Diaminopyrimidine nucleoside triphosphate <=> 2,5-Diamino-6-(5'-triphosphoryl-3',4'-trihydroxy-2'-oxopentyl)-amino-4-oxopyrimidine (R05048, EC 3.5.4.16). Catalysed by GTP cyclohydrolase IA: folE.
